Pathway: Taurine and hypotaurine metabolism - Streptococcus suis 98HAH33 (serotype 2)
KEGG pathway ssv00430
Organism: Streptococcus suis 98HAH33 (serotype 2) (Prokaryotes > Bacteria > Bacilli > Streptococcus)
Projected from a reference pathway through KEGG orthologs, so not all of it need apply to this organism.
Only part of this genome's gene assignments is listed here.
Class: Metabolism > Metabolism of other amino acids

Phosphate acetyltransferase-acetate kinase pathway, acetyl-CoA => acetate (module M00579, complete in this genome)
Step 1: Acetyl-CoA <=> Acetyl phosphate. Acetyl-CoA + Orthophosphate <=> CoA + Acetyl phosphate (R00230, EC 2.3.1.8). Catalysed by phosphate acetyltransferase: SSU98_1072.
Step 2: Acetyl phosphate <=> Acetate. ATP + Acetate <=> ADP + Acetyl phosphate (R00315, EC 2.7.2.1). Catalysed by acetate kinase: SSU98_0136, SSU98_0137.

Modules complete in this genome
- Phosphate acetyltransferase-acetate kinase pathway, acetyl-CoA => acetate (M00579)
